Pre-synaptic neuron GSMM (SchroederLabWSU/ecMMU1868-TPS): Transport, extracellular (part 31 of 37)
Organism: Mus musculus
6163 reactions and 291 genes.

- Proton [extracellular] + Lysyl-Lysyl-Lysine [extracellular] + 3.29934 prot_Q14BA3 [cytoplasm] => Proton [cytoplasm] + Lysyl-Lysyl-Lysine [cytoplasm]. Transport of LysLysLys, Extracellular, encoded by Slc15a1.
- Proton [cytoplasm] + Lysyl-Lysyl-Lysine [cytoplasm] + 3.29934 prot_Q14BA3 [cytoplasm] => Proton [extracellular] + Lysyl-Lysyl-Lysine [extracellular]. Transport of LysLysLys, Extracellular (reversible), encoded by Slc15a1.
- Proton [extracellular] + Lysyl-Lysyl-Lysine [extracellular] + 0.309827 prot_Q8VEK9 [cytoplasm] => Proton [cytoplasm] + Lysyl-Lysyl-Lysine [cytoplasm]. Transport of LysLysLys, Extracellular, encoded by Slc15a2.
- Proton [cytoplasm] + Lysyl-Lysyl-Lysine [cytoplasm] + 0.309827 prot_Q8VEK9 [cytoplasm] => Proton [extracellular] + Lysyl-Lysyl-Lysine [extracellular]. Transport of LysLysLys, Extracellular (reversible), encoded by Slc15a2.
- Proton [extracellular] + Lysyl-Phenylalanyl-Isoleucine [extracellular] + 2.54701 prot_Q14BA3 [cytoplasm] => Proton [cytoplasm] + Lysyl-Phenylalanyl-Isoleucine [cytoplasm]. Transport of LysPheIle, Extracellular, encoded by Slc15a1.
- Proton [cytoplasm] + Lysyl-Phenylalanyl-Isoleucine [cytoplasm] + 2.54701 prot_Q14BA3 [cytoplasm] => Proton [extracellular] + Lysyl-Phenylalanyl-Isoleucine [extracellular]. Transport of LysPheIle, Extracellular (reversible), encoded by Slc15a1.
- Proton [extracellular] + Lysyl-Phenylalanyl-Isoleucine [extracellular] + 0.246893 prot_Q8VEK9 [cytoplasm] => Proton [cytoplasm] + Lysyl-Phenylalanyl-Isoleucine [cytoplasm]. Transport of LysPheIle, Extracellular, encoded by Slc15a2.
- Proton [cytoplasm] + Lysyl-Phenylalanyl-Isoleucine [cytoplasm] + 0.246893 prot_Q8VEK9 [cytoplasm] => Proton [extracellular] + Lysyl-Phenylalanyl-Isoleucine [extracellular]. Transport of LysPheIle, Extracellular (reversible), encoded by Slc15a2.
- Proton [extracellular] + Lysyl-Tryptophanyl-Arginine [extracellular] + 2.94362 prot_Q14BA3 [cytoplasm] => Proton [cytoplasm] + Lysyl-Tryptophanyl-Arginine [cytoplasm]. Transport of LysTrpArg, Extracellular, encoded by Slc15a1.
- Proton [cytoplasm] + Lysyl-Tryptophanyl-Arginine [cytoplasm] + 2.94362 prot_Q14BA3 [cytoplasm] => Proton [extracellular] + Lysyl-Tryptophanyl-Arginine [extracellular]. Transport of LysTrpArg, Extracellular (reversible), encoded by Slc15a1.
- Proton [extracellular] + Lysyl-Tryptophanyl-Arginine [extracellular] + 0.245264 prot_Q8VEK9 [cytoplasm] => Proton [cytoplasm] + Lysyl-Tryptophanyl-Arginine [cytoplasm]. Transport of LysTrpArg, Extracellular, encoded by Slc15a2.
- Proton [cytoplasm] + Lysyl-Tryptophanyl-Arginine [cytoplasm] + 0.245264 prot_Q8VEK9 [cytoplasm] => Proton [extracellular] + Lysyl-Tryptophanyl-Arginine [extracellular]. Transport of LysTrpArg, Extracellular (reversible), encoded by Slc15a2.
- Proton [extracellular] + Lysyl-Tyrosyl-Isoleucine [extracellular] + 2.92876 prot_Q14BA3 [cytoplasm] => Proton [cytoplasm] + Lysyl-Tyrosyl-Isoleucine [cytoplasm]. Transport of LystyrIle, Extracellular, encoded by Slc15a1.
- Proton [cytoplasm] + Lysyl-Tyrosyl-Isoleucine [cytoplasm] + 2.92876 prot_Q14BA3 [cytoplasm] => Proton [extracellular] + Lysyl-Tyrosyl-Isoleucine [extracellular]. Transport of LystyrIle, Extracellular (reversible), encoded by Slc15a1.
- Proton [extracellular] + Lysyl-Tyrosyl-Isoleucine [extracellular] + 0.278289 prot_Q8VEK9 [cytoplasm] => Proton [cytoplasm] + Lysyl-Tyrosyl-Isoleucine [cytoplasm]. Transport of LystyrIle, Extracellular, encoded by Slc15a2.
- Proton [cytoplasm] + Lysyl-Tyrosyl-Isoleucine [cytoplasm] + 0.278289 prot_Q8VEK9 [cytoplasm] => Proton [extracellular] + Lysyl-Tyrosyl-Isoleucine [extracellular]. Transport of LystyrIle, Extracellular (reversible), encoded by Slc15a2.
- Proton [extracellular] + Lysyl-Valyl-Phenylalanine [extracellular] + 3.60559 prot_Q14BA3 [cytoplasm] => Proton [cytoplasm] + Lysyl-Valyl-Phenylalanine [cytoplasm]. Transport of LysValPhe, Extracellular, encoded by Slc15a1.
- Proton [cytoplasm] + Lysyl-Valyl-Phenylalanine [cytoplasm] + 3.60559 prot_Q14BA3 [cytoplasm] => Proton [extracellular] + Lysyl-Valyl-Phenylalanine [extracellular]. Transport of LysValPhe, Extracellular (reversible), encoded by Slc15a1.
- Proton [extracellular] + Lysyl-Valyl-Phenylalanine [extracellular] + 0.50827 prot_Q8VEK9 [cytoplasm] => Proton [cytoplasm] + Lysyl-Valyl-Phenylalanine [cytoplasm]. Transport of LysValPhe, Extracellular, encoded by Slc15a2.
- Proton [cytoplasm] + Lysyl-Valyl-Phenylalanine [cytoplasm] + 0.50827 prot_Q8VEK9 [cytoplasm] => Proton [extracellular] + Lysyl-Valyl-Phenylalanine [extracellular]. Transport of LysValPhe, Extracellular (reversible), encoded by Slc15a2.
- Proton [extracellular] + Lysyl-Valyl-Tryptophan [extracellular] + 6.04719 prot_Q14BA3 [cytoplasm] => Proton [cytoplasm] + Lysyl-Valyl-Tryptophan [cytoplasm]. Transport of LysValTrp, Extracellular, encoded by Slc15a1.
- Proton [cytoplasm] + Lysyl-Valyl-Tryptophan [cytoplasm] + 6.04719 prot_Q14BA3 [cytoplasm] => Proton [extracellular] + Lysyl-Valyl-Tryptophan [extracellular]. Transport of LysValTrp, Extracellular (reversible), encoded by Slc15a1.
- Proton [extracellular] + Lysyl-Valyl-Tryptophan [extracellular] + 0.790913 prot_Q8VEK9 [cytoplasm] => Proton [cytoplasm] + Lysyl-Valyl-Tryptophan [cytoplasm]. Transport of LysValTrp, Extracellular, encoded by Slc15a2.
- Proton [cytoplasm] + Lysyl-Valyl-Tryptophan [cytoplasm] + 0.790913 prot_Q8VEK9 [cytoplasm] => Proton [extracellular] + Lysyl-Valyl-Tryptophan [extracellular]. Transport of LysValTrp, Extracellular (reversible), encoded by Slc15a2.
- Monoacylglycerol 2 [extracellular] => Monoacylglycerol 2 [cytoplasm]. Monoacylglycerol 2 Transport, no gene assigned.
- Monoacylglycerol 2 [cytoplasm] => Monoacylglycerol 2 [extracellular]. Monoacylglycerol 2 Transport (reversible), no gene assigned.
- Maltotetraose [extracellular] => Maltotetraose [cytoplasm]. Transport of Maltotetraose, Reversible, no gene assigned.
- Maltotetraose [cytoplasm] => Maltotetraose [extracellular]. Transport of Maltotetraose, Reversible (reversible), no gene assigned.
- Maltose [extracellular] + 2.27859 prot_Q61607 [cytoplasm] => Maltose [cytoplasm]. Maltose transport (uniport), encoded by Slc2a3.
- Maltose [cytoplasm] + 2.27859 prot_Q61607 [cytoplasm] => Maltose [extracellular]. Maltose transport (uniport) (reversible), encoded by Slc2a3.
- (S)-Malate [extracellular] => (S)-Malate [cytoplasm]. Malate exchange, diffusion, no gene assigned.
- (S)-Malate [cytoplasm] => (S)-Malate [extracellular]. Malate exchange, diffusion (reversible), no gene assigned.
- D-Mannose [extracellular] + 24.9264 prot_Q8BTM5 [cytoplasm] => D-Mannose [cytoplasm]. Mannose transport (uniport), encoded by Slc2a1.
- D-Mannose [cytoplasm] + 24.9264 prot_Q8BTM5 [cytoplasm] => D-Mannose [extracellular]. Mannose transport (uniport) (reversible), encoded by Slc2a1.
- D-Mannose [extracellular] + 1.70251 prot_Q61607 [cytoplasm] => D-Mannose [cytoplasm]. Mannose transport (uniport), encoded by Slc2a3.
- D-Mannose [cytoplasm] + 1.70251 prot_Q61607 [cytoplasm] => D-Mannose [extracellular]. Mannose transport (uniport) (reversible), encoded by Slc2a3.
- D-Mannose [extracellular] + 1.37571 prot_E9PXR7 [cytoplasm] => D-Mannose [cytoplasm]. Mannose transport (uniport), encoded by Slc2a2.
- D-Mannose [cytoplasm] + 1.37571 prot_E9PXR7 [cytoplasm] => D-Mannose [extracellular]. Mannose transport (uniport) (reversible), encoded by Slc2a2.
- D-Mannose [extracellular] + Sodium [extracellular] + 2.53174 prot_F6UXY4 [cytoplasm] => D-Mannose [cytoplasm] + Sodium [cytoplasm]. D-mannose transport via sodium cotransport, encoded by Slc5a10.
- D-Mannose [cytoplasm] + Sodium [cytoplasm] + 2.53174 prot_F6UXY4 [cytoplasm] => D-Mannose [extracellular] + Sodium [extracellular]. D-mannose transport via sodium cotransport (reversible), encoded by Slc5a10.
- D-Mannose [extracellular] + Sodium [extracellular] + 1.34493 prot_Q8VDT1 [cytoplasm] => D-Mannose [cytoplasm] + Sodium [cytoplasm]. D-mannose transport via sodium cotransport, encoded by Slc5a9.
- D-Mannose [cytoplasm] + Sodium [cytoplasm] + 1.34493 prot_Q8VDT1 [cytoplasm] => D-Mannose [extracellular] + Sodium [extracellular]. D-mannose transport via sodium cotransport (reversible), encoded by Slc5a9.
- Methanol [extracellular] => Methanol [cytoplasm]. Methanol diffusion, no gene assigned.
- Methanol [cytoplasm] => Methanol [extracellular]. Methanol diffusion (reversible), no gene assigned.
- Adenosine Triphosphate [cytoplasm] + Water [cytoplasm] + Metanephrine [cytoplasm] => Adenosine Diphosphate [cytoplasm] + Proton [cytoplasm] + Metanephrine [extracellular] + Orthophosphate [cytoplasm]. Metanephrine secretion via secretory vesicle (ATP driven), no gene assigned.
- Metanephrine [extracellular] => Metanephrine [cytoplasm]. Transport of Metanephrine, no gene assigned.
- Metanephrine [cytoplasm] => Metanephrine [extracellular]. Transport of Metanephrine (reversible), no gene assigned.
- Proton [extracellular] + Methionyl-Arginyl-Leucine [extracellular] + 2.0797 prot_Q14BA3 [cytoplasm] => Proton [cytoplasm] + Methionyl-Arginyl-Leucine [cytoplasm]. Transport of MetArgLeu, Extracellular, encoded by Slc15a1.
- Proton [cytoplasm] + Methionyl-Arginyl-Leucine [cytoplasm] + 2.0797 prot_Q14BA3 [cytoplasm] => Proton [extracellular] + Methionyl-Arginyl-Leucine [extracellular]. Transport of MetArgLeu, Extracellular (reversible), encoded by Slc15a1.
- Proton [extracellular] + Methionyl-Arginyl-Leucine [extracellular] + 0.212757 prot_Q8VEK9 [cytoplasm] => Proton [cytoplasm] + Methionyl-Arginyl-Leucine [cytoplasm]. Transport of MetArgLeu, Extracellular, encoded by Slc15a2.
- Proton [cytoplasm] + Methionyl-Arginyl-Leucine [cytoplasm] + 0.212757 prot_Q8VEK9 [cytoplasm] => Proton [extracellular] + Methionyl-Arginyl-Leucine [extracellular]. Transport of MetArgLeu, Extracellular (reversible), encoded by Slc15a2.
- Proton [extracellular] + Methionyl-Asparaginyl-Tyrosine [extracellular] + 2.1843 prot_Q14BA3 [cytoplasm] => Proton [cytoplasm] + Methionyl-Asparaginyl-Tyrosine [cytoplasm]. Transport of MetAsntyr, Extracellular, encoded by Slc15a1.
- Proton [cytoplasm] + Methionyl-Asparaginyl-Tyrosine [cytoplasm] + 2.1843 prot_Q14BA3 [cytoplasm] => Proton [extracellular] + Methionyl-Asparaginyl-Tyrosine [extracellular]. Transport of MetAsntyr, Extracellular (reversible), encoded by Slc15a1.
- Proton [extracellular] + Methionyl-Asparaginyl-Tyrosine [extracellular] + 0.258931 prot_Q8VEK9 [cytoplasm] => Proton [cytoplasm] + Methionyl-Asparaginyl-Tyrosine [cytoplasm]. Transport of MetAsntyr, Extracellular, encoded by Slc15a2.
- Proton [cytoplasm] + Methionyl-Asparaginyl-Tyrosine [cytoplasm] + 0.258931 prot_Q8VEK9 [cytoplasm] => Proton [extracellular] + Methionyl-Asparaginyl-Tyrosine [extracellular]. Transport of MetAsntyr, Extracellular (reversible), encoded by Slc15a2.
- Proton [extracellular] + Methionyl-Glutaminyl-Tyrosine [extracellular] + 2.11877 prot_Q14BA3 [cytoplasm] => Proton [cytoplasm] + Methionyl-Glutaminyl-Tyrosine [cytoplasm]. Transport of MetGlntyr, Extracellular, encoded by Slc15a1.
- Proton [cytoplasm] + Methionyl-Glutaminyl-Tyrosine [cytoplasm] + 2.11877 prot_Q14BA3 [cytoplasm] => Proton [extracellular] + Methionyl-Glutaminyl-Tyrosine [extracellular]. Transport of MetGlntyr, Extracellular (reversible), encoded by Slc15a1.
- Proton [extracellular] + Methionyl-Glutaminyl-Tyrosine [extracellular] + 0.227325 prot_Q8VEK9 [cytoplasm] => Proton [cytoplasm] + Methionyl-Glutaminyl-Tyrosine [cytoplasm]. Transport of MetGlntyr, Extracellular, encoded by Slc15a2.
- Proton [cytoplasm] + Methionyl-Glutaminyl-Tyrosine [cytoplasm] + 0.227325 prot_Q8VEK9 [cytoplasm] => Proton [extracellular] + Methionyl-Glutaminyl-Tyrosine [extracellular]. Transport of MetGlntyr, Extracellular (reversible), encoded by Slc15a2.
- Proton [extracellular] + Methionyl-Glycyl-Arginine [extracellular] + 1.10517 prot_Q14BA3 [cytoplasm] => Proton [cytoplasm] + Methionyl-Glycyl-Arginine [cytoplasm]. Transport of MetGlyArg, Extracellular, encoded by Slc15a1.
- Proton [cytoplasm] + Methionyl-Glycyl-Arginine [cytoplasm] + 1.10517 prot_Q14BA3 [cytoplasm] => Proton [extracellular] + Methionyl-Glycyl-Arginine [extracellular]. Transport of MetGlyArg, Extracellular (reversible), encoded by Slc15a1.
- Proton [extracellular] + Methionyl-Glycyl-Arginine [extracellular] + 0.0983619 prot_Q8VEK9 [cytoplasm] => Proton [cytoplasm] + Methionyl-Glycyl-Arginine [cytoplasm]. Transport of MetGlyArg, Extracellular, encoded by Slc15a2.
- Proton [cytoplasm] + Methionyl-Glycyl-Arginine [cytoplasm] + 0.0983619 prot_Q8VEK9 [cytoplasm] => Proton [extracellular] + Methionyl-Glycyl-Arginine [extracellular]. Transport of MetGlyArg, Extracellular (reversible), encoded by Slc15a2.
- Proton [extracellular] + Methionyl-Histidyl-Lysine [extracellular] + 3.06178 prot_Q14BA3 [cytoplasm] => Proton [cytoplasm] + Methionyl-Histidyl-Lysine [cytoplasm]. Transport of MetHisLys, Extracellular, encoded by Slc15a1.
- Proton [cytoplasm] + Methionyl-Histidyl-Lysine [cytoplasm] + 3.06178 prot_Q14BA3 [cytoplasm] => Proton [extracellular] + Methionyl-Histidyl-Lysine [extracellular]. Transport of MetHisLys, Extracellular (reversible), encoded by Slc15a1.
- Proton [extracellular] + Methionyl-Histidyl-Lysine [extracellular] + 0.19539 prot_Q8VEK9 [cytoplasm] => Proton [cytoplasm] + Methionyl-Histidyl-Lysine [cytoplasm]. Transport of MetHisLys, Extracellular, encoded by Slc15a2.
- Proton [cytoplasm] + Methionyl-Histidyl-Lysine [cytoplasm] + 0.19539 prot_Q8VEK9 [cytoplasm] => Proton [extracellular] + Methionyl-Histidyl-Lysine [extracellular]. Transport of MetHisLys, Extracellular (reversible), encoded by Slc15a2.
- Proton [extracellular] + Methionyl-Methionyl-Isoleucine [extracellular] + 2.97115 prot_Q14BA3 [cytoplasm] => Proton [cytoplasm] + Methionyl-Methionyl-Isoleucine [cytoplasm]. Transport of MetMetIle, Extracellular, encoded by Slc15a1.
- Proton [cytoplasm] + Methionyl-Methionyl-Isoleucine [cytoplasm] + 2.97115 prot_Q14BA3 [cytoplasm] => Proton [extracellular] + Methionyl-Methionyl-Isoleucine [extracellular]. Transport of MetMetIle, Extracellular (reversible), encoded by Slc15a1.
- Proton [extracellular] + Methionyl-Methionyl-Isoleucine [extracellular] + 0.317115 prot_Q8VEK9 [cytoplasm] => Proton [cytoplasm] + Methionyl-Methionyl-Isoleucine [cytoplasm]. Transport of MetMetIle, Extracellular, encoded by Slc15a2.
- Proton [cytoplasm] + Methionyl-Methionyl-Isoleucine [cytoplasm] + 0.317115 prot_Q8VEK9 [cytoplasm] => Proton [extracellular] + Methionyl-Methionyl-Isoleucine [extracellular]. Transport of MetMetIle, Extracellular (reversible), encoded by Slc15a2.
- Proton [extracellular] + Methionyl-Phenylalanyl-Arginine [extracellular] + 1.56215 prot_Q14BA3 [cytoplasm] => Proton [cytoplasm] + Methionyl-Phenylalanyl-Arginine [cytoplasm]. Transport of MetPheArg, Extracellular, encoded by Slc15a1.
- Proton [cytoplasm] + Methionyl-Phenylalanyl-Arginine [cytoplasm] + 1.56215 prot_Q14BA3 [cytoplasm] => Proton [extracellular] + Methionyl-Phenylalanyl-Arginine [extracellular]. Transport of MetPheArg, Extracellular (reversible), encoded by Slc15a1.
- Proton [extracellular] + Methionyl-Phenylalanyl-Arginine [extracellular] + 0.130798 prot_Q8VEK9 [cytoplasm] => Proton [cytoplasm] + Methionyl-Phenylalanyl-Arginine [cytoplasm]. Transport of MetPheArg, Extracellular, encoded by Slc15a2.
- Proton [cytoplasm] + Methionyl-Phenylalanyl-Arginine [cytoplasm] + 0.130798 prot_Q8VEK9 [cytoplasm] => Proton [extracellular] + Methionyl-Phenylalanyl-Arginine [extracellular]. Transport of MetPheArg, Extracellular (reversible), encoded by Slc15a2.
- Proton [extracellular] + Methionyl-Tryptophanyl-Phenylalanine [extracellular] + 2.0732 prot_Q14BA3 [cytoplasm] => Proton [cytoplasm] + Methionyl-Tryptophanyl-Phenylalanine [cytoplasm]. Transport of MetTrpPhe, Extracellular, encoded by Slc15a1.
- Proton [cytoplasm] + Methionyl-Tryptophanyl-Phenylalanine [cytoplasm] + 2.0732 prot_Q14BA3 [cytoplasm] => Proton [extracellular] + Methionyl-Tryptophanyl-Phenylalanine [extracellular]. Transport of MetTrpPhe, Extracellular (reversible), encoded by Slc15a1.
- Proton [extracellular] + Methionyl-Tryptophanyl-Phenylalanine [extracellular] + 0.212242 prot_Q8VEK9 [cytoplasm] => Proton [cytoplasm] + Methionyl-Tryptophanyl-Phenylalanine [cytoplasm]. Transport of MetTrpPhe, Extracellular, encoded by Slc15a2.
- Proton [cytoplasm] + Methionyl-Tryptophanyl-Phenylalanine [cytoplasm] + 0.212242 prot_Q8VEK9 [cytoplasm] => Proton [extracellular] + Methionyl-Tryptophanyl-Phenylalanine [extracellular]. Transport of MetTrpPhe, Extracellular (reversible), encoded by Slc15a2.
- (R)-Mevalonate [cytoplasm] => (R)-Mevalonate [extracellular]. Transport of (R)-Mevalonate, no gene assigned.
- (R)-Mevalonate [extracellular] => (R)-Mevalonate [cytoplasm]. Transport of (R)-Mevalonate (reversible), no gene assigned.
- Menaquinone-10 [cytoplasm] => Menaquinone-10 [extracellular]. Menaquinone Secretion/ Uptake (Menaquinone 10), no gene assigned.
- Menaquinone-10 [extracellular] => Menaquinone-10 [cytoplasm]. Menaquinone Secretion/ Uptake (Menaquinone 10) (reversible), no gene assigned.
- Menaquinone-11 [cytoplasm] => Menaquinone-11 [extracellular]. Menaquinone Secretion/ Uptake (Menaquinone 11), no gene assigned.
- Menaquinone-11 [extracellular] => Menaquinone-11 [cytoplasm]. Menaquinone Secretion/ Uptake (Menaquinone 11) (reversible), no gene assigned.
- Menaquinone-7 [cytoplasm] => Menaquinone-7 [extracellular]. Menaquinone Secretion/ Uptake (Menaquinone 7), no gene assigned.
- Menaquinone-7 [extracellular] => Menaquinone-7 [cytoplasm]. Menaquinone Secretion/ Uptake (Menaquinone 7) (reversible), no gene assigned.
- Menaquinone-8 [cytoplasm] => Menaquinone-8 [extracellular]. Menaquinone Secretion/ Uptake (Menaquinone 8), no gene assigned.
- Menaquinone-8 [extracellular] => Menaquinone-8 [cytoplasm]. Menaquinone Secretion/ Uptake (Menaquinone 8) (reversible), no gene assigned.
- Menaquinone-9 [cytoplasm] => Menaquinone-9 [extracellular]. Menaquinone Secretion/ Uptake (Menaquinone 9), no gene assigned.
- Menaquinone-9 [extracellular] => Menaquinone-9 [cytoplasm]. Menaquinone Secretion/ Uptake (Menaquinone 9) (reversible), no gene assigned.
- Methylammonium [cytoplasm] + 0.121495 prot_A0A0X1KG59 [cytoplasm] => Methylammonium [extracellular]. Facilitated Diffusion via Aquaporin into Extracellular Space, encoded by Aqp8.
- Methylammonium [extracellular] + 0.121495 prot_A0A0X1KG59 [cytoplasm] => Methylammonium [cytoplasm]. Facilitated Diffusion via Aquaporin into Extracellular Space (reversible), encoded by Aqp8.
- Proton [extracellular] + Methylammonium [cytoplasm] + 1.17633 prot_B7TVI1 [cytoplasm] => Proton [cytoplasm] + Methylammonium [extracellular]. Transport via Proton Antiport (Ammonium Transporter Rh Type C Or Type B) into Extracellular Space (reversible), encoded by Rhbg.
- Proton [cytoplasm] + Methylammonium [extracellular] + 1.17633 prot_B7TVI1 [cytoplasm] => Proton [extracellular] + Methylammonium [cytoplasm]. Transport via Proton Antiport (Ammonium Transporter Rh Type C Or Type B) into Extracellular Space, encoded by Rhbg.
- Proton [extracellular] + Methylammonium [cytoplasm] + 0.469738 prot_B2RPX8 [cytoplasm] => Proton [cytoplasm] + Methylammonium [extracellular]. Transport via Proton Antiport (Ammonium Transporter Rh Type C Or Type B) into Extracellular Space (reversible), encoded by Rhcg.
- Proton [cytoplasm] + Methylammonium [extracellular] + 0.469738 prot_B2RPX8 [cytoplasm] => Proton [extracellular] + Methylammonium [cytoplasm]. Transport via Proton Antiport (Ammonium Transporter Rh Type C Or Type B) into Extracellular Space, encoded by Rhcg.
- N(8)-Acetylspermidine [cytoplasm] + 11.2748 prot_A0A3B2WB35 [cytoplasm] => N(8)-Acetylspermidine [extracellular]. N (8)-Acetylspermidinium Transport, Cytosol, encoded by Slc22a1.
- N(8)-Acetylspermidine [extracellular] + 11.2748 prot_A0A3B2WB35 [cytoplasm] => N(8)-Acetylspermidine [cytoplasm]. N (8)-Acetylspermidinium Transport, Cytosol (reversible), encoded by Slc22a1.
- N-Acetyl-L-Aspartate [cytoplasm] + 3 Sodium [cytoplasm] => N-Acetyl-L-Aspartate [extracellular] + 3 Sodium [extracellular]. Transport of N-Acetyl-L-Aspartate, no gene assigned.
- N-Acetyl-L-Aspartate [extracellular] + 3 Sodium [extracellular] => N-Acetyl-L-Aspartate [cytoplasm] + 3 Sodium [cytoplasm]. Transport of N-Acetyl-L-Aspartate (reversible), no gene assigned.
- N-Acetyl-L-Cysteine [cytoplasm] => N-Acetyl-L-Cysteine [extracellular]. Transport of N-Acetyl-L-Cysteine into Extracellular Space, no gene assigned.
- N-Acetyl-L-Cysteine [extracellular] => N-Acetyl-L-Cysteine [cytoplasm]. Transport of N-Acetyl-L-Cysteine into Extracellular Space (reversible), no gene assigned.
- Proton [extracellular] + Nicotinate [extracellular] + 1297.52 prot_Q6A4L0 [cytoplasm] => Proton [cytoplasm] + Nicotinate [cytoplasm]. Transport of Nicotinate, encoded by Slc22a13.
- Sodium [cytoplasm] + Nicotinate [cytoplasm] + 21.013 prot_Q8BYF6 [cytoplasm] => Sodium [extracellular] + Nicotinate [extracellular]. Nicotinate Transport by Smct1 (reversible), encoded by Slc5a8.
- Sodium [extracellular] + Nicotinate [extracellular] + 21.013 prot_Q8BYF6 [cytoplasm] => Sodium [cytoplasm] + Nicotinate [cytoplasm]. Nicotinate Transport by Smct1, encoded by Slc5a8.
- Nicotinate [extracellular] => Nicotinate [cytoplasm]. Nicotinic acid transport, no gene assigned.
- Nicotinate D-Ribonucleotide [extracellular] => Nicotinate D-Ribonucleotide [cytoplasm]. Transport of Nicotinate D-Ribonucleotide, no gene assigned.
- Nicotinate D-Ribonucleotide [cytoplasm] => Nicotinate D-Ribonucleotide [extracellular]. Transport of Nicotinate D-Ribonucleotide (reversible), no gene assigned.
- Nifedipine [extracellular] => Nifedipine [cytoplasm]. Xenobiotic transport, no gene assigned.
- Nifedipine [cytoplasm] => Nifedipine [extracellular]. Xenobiotic transport (reversible), no gene assigned.
- 2 Adenosine Triphosphate [cytoplasm] + 2 Water [cytoplasm] + 3 L-Normetanephrine [cytoplasm] => 2 Adenosine Diphosphate [cytoplasm] + 2 Proton [cytoplasm] + 3 L-Normetanephrine [extracellular] + 2 Orthophosphate [cytoplasm]. L-Normetanephrine seceretion via secretory vesicle (ATP driven), no gene assigned.
- L-Normetanephrine [extracellular] => L-Normetanephrine [cytoplasm]. Transport of L-Normetanephrine, no gene assigned.
- L-Normetanephrine [cytoplasm] => L-Normetanephrine [extracellular]. Transport of L-Normetanephrine (reversible), no gene assigned.
- Nitric Oxide [extracellular] => Nitric Oxide [cytoplasm]. NO transport (diffusion), no gene assigned.
- Nitric Oxide [cytoplasm] => Nitric Oxide [extracellular]. NO transport (diffusion) (reversible), no gene assigned.
- Naphthalene [extracellular] => Naphthalene [cytoplasm]. Xenobiotic transport, no gene assigned.
- Naphthalene [cytoplasm] => Naphthalene [extracellular]. Xenobiotic transport (reversible), no gene assigned.
- N-(Omega)-Hydroxyarginine [cytoplasm] => N-(Omega)-Hydroxyarginine [extracellular]. Transport of N- (Omega)-Hydroxyarginine, Diffusion, no gene assigned.
- N-(Omega)-Hydroxyarginine [extracellular] => N-(Omega)-Hydroxyarginine [cytoplasm]. Transport of N- (Omega)-Hydroxyarginine, Diffusion (reversible), no gene assigned.
- Superoxide [cytoplasm] => Superoxide [extracellular]. Superoxide anion transport via diffusion (extracellular), no gene assigned.
- Superoxide [extracellular] => Superoxide [cytoplasm]. Superoxide anion transport via diffusion (extracellular) (reversible), no gene assigned.
- Proton [cytoplasm] + Oxaloacetate [cytoplasm] => Proton [extracellular] + Oxaloacetate [extracellular]. Transport of Oxaloacetate, Proton Symport, no gene assigned.
- Proton [extracellular] + Oxaloacetate [extracellular] => Proton [cytoplasm] + Oxaloacetate [cytoplasm]. Transport of Oxaloacetate, Proton Symport (reversible), no gene assigned.
- 9-O-Acetylated Gd3 [cytoplasm] => 9-O-Acetylated Gd3 [extracellular]. Oagd3 hs transport, no gene assigned.
- 9-O-Acetylated Gd3 [extracellular] => 9-O-Acetylated Gd3 [cytoplasm]. Oagd3 hs transport (reversible), no gene assigned.
- 9-O-Acetylated Gt3 [cytoplasm] => 9-O-Acetylated Gt3 [extracellular]. Oagt3 hs transport, no gene assigned.
- 9-O-Acetylated Gt3 [extracellular] => 9-O-Acetylated Gt3 [cytoplasm]. Oagt3 hs transport (reversible), no gene assigned.
- Octanoate (N-C8:0) [extracellular] => Octanoate (N-C8:0) [cytoplasm]. Octanoate transport via diffusion, no gene assigned.
- Octanoate (N-C8:0) [cytoplasm] => Octanoate (N-C8:0) [extracellular]. Octanoate transport via diffusion (reversible), no gene assigned.
- Sodium [cytoplasm] + L-Oleoylcarnitine [cytoplasm] + 4.40177 prot_Q3USA0 [cytoplasm] => Sodium [extracellular] + L-Oleoylcarnitine [extracellular]. Transport of L-Oleoylcarnitine, encoded by Slc22a5.
- L-Oleoylcarnitine [extracellular] => L-Oleoylcarnitine [cytoplasm]. Transport of L-Oleoylcarnitine, no gene assigned.
- L-Oleoylcarnitine [cytoplasm] => L-Oleoylcarnitine [extracellular]. Transport of L-Oleoylcarnitine (reversible), no gene assigned.
- Omeprazole [extracellular] => Omeprazole [cytoplasm]. Xenobiotic transport, no gene assigned.
- Omeprazole [cytoplasm] => Omeprazole [extracellular]. Xenobiotic transport (reversible), no gene assigned.
- Naphthalene Epoxide [extracellular] => Naphthalene Epoxide [cytoplasm]. Xenobiotic transport, no gene assigned.
- Naphthalene Epoxide [cytoplasm] => Naphthalene Epoxide [extracellular]. Xenobiotic transport (reversible), no gene assigned.
- Orotidine 5'-Phosphate [extracellular] => Orotidine 5'-Phosphate [cytoplasm]. Transport of Orotidylic Acid, no gene assigned.
- Orotidine 5'-Phosphate [cytoplasm] => Orotidine 5'-Phosphate [extracellular]. Transport of Orotidylic Acid (reversible), no gene assigned.
- Adenosine Triphosphate [cytoplasm] + Water [cytoplasm] + 1-Alkyl 2-Acteylglycerol 3-Phosphocholine [cytoplasm] + 0.44781 prot_Q3TN75 [cytoplasm] => Adenosine Diphosphate [cytoplasm] + Proton [cytoplasm] + 1-Alkyl 2-Acteylglycerol 3-Phosphocholine [extracellular] + Orthophosphate [cytoplasm]. Transport of 1-Alkyl 2-Acteylglycerol 3-Phosphocholine, encoded by Abcb4.
- 1-Alkyl 2-Acteylglycerol 3-Phosphocholine [extracellular] => 1-Alkyl 2-Acteylglycerol 3-Phosphocholine [cytoplasm]. 1-Alkyl 2-Acteylglycerol 3-Phosphocholine Transport, Vescicular, no gene assigned.
- Adenosine Triphosphate [cytoplasm] + Water [cytoplasm] + 1-Alkyl 2-Acteylglycerol 3-Phosphocholine [cytoplasm] + 4.99827 prot_Q8BPY1 [cytoplasm] => Adenosine Diphosphate [cytoplasm] + Proton [cytoplasm] + 1-Alkyl 2-Acteylglycerol 3-Phosphocholine [extracellular] + Orthophosphate [cytoplasm]. Transport of 1-Alkyl 2-Acteylglycerol 3-Phosphocholine, encoded by Abca1.
- Adenosine Triphosphate [cytoplasm] + Water [cytoplasm] + 1-Alkyl 2-Acteylglycerol 3-Phosphocholine [cytoplasm] + 0.215897 prot_A0A494B9Z8 [cytoplasm] => Adenosine Diphosphate [cytoplasm] + Proton [cytoplasm] + 1-Alkyl 2-Acteylglycerol 3-Phosphocholine [extracellular] + Orthophosphate [cytoplasm]. Transport of 1-Alkyl 2-Acteylglycerol 3-Phosphocholine, encoded by Atp8b1.
- Adenosine Triphosphate [cytoplasm] + Water [cytoplasm] + 1-Alkyl 2-Acteylglycerol 3-Phosphocholine [cytoplasm] + 0.427574 prot_E9Q114 [cytoplasm] => Adenosine Diphosphate [cytoplasm] + Proton [cytoplasm] + 1-Alkyl 2-Acteylglycerol 3-Phosphocholine [extracellular] + Orthophosphate [cytoplasm]. Transport of 1-Alkyl 2-Acteylglycerol 3-Phosphocholine, encoded by Atp8b2.
- Adenosine Triphosphate [cytoplasm] + Water [cytoplasm] + 1-Alkyl 2-Acteylglycerol 3-Phosphocholine [cytoplasm] + 0.484751 prot_A0A140LHF0 [cytoplasm] => Adenosine Diphosphate [cytoplasm] + Proton [cytoplasm] + 1-Alkyl 2-Acteylglycerol 3-Phosphocholine [extracellular] + Orthophosphate [cytoplasm]. Transport of 1-Alkyl 2-Acteylglycerol 3-Phosphocholine, encoded by Atp10a.
- Adenosine Triphosphate [cytoplasm] + Water [cytoplasm] + 1-Docosahexenoylglycerophosphocholine (Delta 4, 7, 10, 13, 16, 19), Sn1-Lpc (22:6) [cytoplasm] + 0.44781 prot_Q3TN75 [cytoplasm] => Adenosine Diphosphate [cytoplasm] + Proton [cytoplasm] + 1-Docosahexenoylglycerophosphocholine (Delta 4, 7, 10, 13, 16, 19), Sn1-Lpc (22:6) [extracellular] + Orthophosphate [cytoplasm]. Transport of 1-Docosahexenoylglycerophosphocholine (Delta 4, 7, 10, 13, 16, 19), Sn1-Lpc (22:6), encoded by Abcb4.
- 1-Docosahexenoylglycerophosphocholine (Delta 4, 7, 10, 13, 16, 19), Sn1-Lpc (22:6) [extracellular] => 1-Docosahexenoylglycerophosphocholine (Delta 4, 7, 10, 13, 16, 19), Sn1-Lpc (22:6) [cytoplasm]. Transport of 1-Docosahexenoylglycerophosphocholine (Delta 4, 7, 10, 13, 16, 19), Sn1-Lpc (22:6), Vescicular, no gene assigned.
- Adenosine Triphosphate [cytoplasm] + Water [cytoplasm] + 1-Docosahexenoylglycerophosphocholine (Delta 4, 7, 10, 13, 16, 19), Sn1-Lpc (22:6) [cytoplasm] + 4.99827 prot_Q8BPY1 [cytoplasm] => Adenosine Diphosphate [cytoplasm] + Proton [cytoplasm] + 1-Docosahexenoylglycerophosphocholine (Delta 4, 7, 10, 13, 16, 19), Sn1-Lpc (22:6) [extracellular] + Orthophosphate [cytoplasm]. Transport of 1-Docosahexenoylglycerophosphocholine (Delta 4, 7, 10, 13, 16, 19), Sn1-Lpc (22:6), encoded by Abca1.
- Adenosine Triphosphate [cytoplasm] + Water [cytoplasm] + 1-Docosahexenoylglycerophosphocholine (Delta 4, 7, 10, 13, 16, 19), Sn1-Lpc (22:6) [cytoplasm] + 0.215897 prot_A0A494B9Z8 [cytoplasm] => Adenosine Diphosphate [cytoplasm] + Proton [cytoplasm] + 1-Docosahexenoylglycerophosphocholine (Delta 4, 7, 10, 13, 16, 19), Sn1-Lpc (22:6) [extracellular] + Orthophosphate [cytoplasm]. Transport of 1-Docosahexenoylglycerophosphocholine (Delta 4, 7, 10, 13, 16, 19), Sn1-Lpc (22:6), encoded by Atp8b1.
- Adenosine Triphosphate [cytoplasm] + Water [cytoplasm] + 1-Docosahexenoylglycerophosphocholine (Delta 4, 7, 10, 13, 16, 19), Sn1-Lpc (22:6) [cytoplasm] + 0.427574 prot_E9Q114 [cytoplasm] => Adenosine Diphosphate [cytoplasm] + Proton [cytoplasm] + 1-Docosahexenoylglycerophosphocholine (Delta 4, 7, 10, 13, 16, 19), Sn1-Lpc (22:6) [extracellular] + Orthophosphate [cytoplasm]. Transport of 1-Docosahexenoylglycerophosphocholine (Delta 4, 7, 10, 13, 16, 19), Sn1-Lpc (22:6), encoded by Atp8b2.
- Adenosine Triphosphate [cytoplasm] + Water [cytoplasm] + 1-Docosahexenoylglycerophosphocholine (Delta 4, 7, 10, 13, 16, 19), Sn1-Lpc (22:6) [cytoplasm] + 0.484751 prot_A0A140LHF0 [cytoplasm] => Adenosine Diphosphate [cytoplasm] + Proton [cytoplasm] + 1-Docosahexenoylglycerophosphocholine (Delta 4, 7, 10, 13, 16, 19), Sn1-Lpc (22:6) [extracellular] + Orthophosphate [cytoplasm]. Transport of 1-Docosahexenoylglycerophosphocholine (Delta 4, 7, 10, 13, 16, 19), Sn1-Lpc (22:6), encoded by Atp10a.
- Adenosine Triphosphate [cytoplasm] + Water [cytoplasm] + 2-Linoleoylglycerophosphocholine [cytoplasm] + 0.44781 prot_Q3TN75 [cytoplasm] => Adenosine Diphosphate [cytoplasm] + Proton [cytoplasm] + 2-Linoleoylglycerophosphocholine [extracellular] + Orthophosphate [cytoplasm]. Transport of 2-Linoleoylglycerophosphocholine, encoded by Abcb4.
- 2-Linoleoylglycerophosphocholine [extracellular] => 2-Linoleoylglycerophosphocholine [cytoplasm]. Transport of 2-Linoleoylglycerophosphocholine, Vescicular, no gene assigned.
- Adenosine Triphosphate [cytoplasm] + Water [cytoplasm] + 2-Linoleoylglycerophosphocholine [cytoplasm] + 4.99827 prot_Q8BPY1 [cytoplasm] => Adenosine Diphosphate [cytoplasm] + Proton [cytoplasm] + 2-Linoleoylglycerophosphocholine [extracellular] + Orthophosphate [cytoplasm]. Transport of 2-Linoleoylglycerophosphocholine, encoded by Abca1.
- Adenosine Triphosphate [cytoplasm] + Water [cytoplasm] + 2-Linoleoylglycerophosphocholine [cytoplasm] + 0.215897 prot_A0A494B9Z8 [cytoplasm] => Adenosine Diphosphate [cytoplasm] + Proton [cytoplasm] + 2-Linoleoylglycerophosphocholine [extracellular] + Orthophosphate [cytoplasm]. Transport of 2-Linoleoylglycerophosphocholine, encoded by Atp8b1.
- Adenosine Triphosphate [cytoplasm] + Water [cytoplasm] + 2-Linoleoylglycerophosphocholine [cytoplasm] + 0.427574 prot_E9Q114 [cytoplasm] => Adenosine Diphosphate [cytoplasm] + Proton [cytoplasm] + 2-Linoleoylglycerophosphocholine [extracellular] + Orthophosphate [cytoplasm]. Transport of 2-Linoleoylglycerophosphocholine, encoded by Atp8b2.
- Adenosine Triphosphate [cytoplasm] + Water [cytoplasm] + 2-Linoleoylglycerophosphocholine [cytoplasm] + 0.484751 prot_A0A140LHF0 [cytoplasm] => Adenosine Diphosphate [cytoplasm] + Proton [cytoplasm] + 2-Linoleoylglycerophosphocholine [extracellular] + Orthophosphate [cytoplasm]. Transport of 2-Linoleoylglycerophosphocholine, encoded by Atp10a.
- Adenosine Triphosphate [cytoplasm] + Water [cytoplasm] + 2-Oleoylglycerophosphocholine [cytoplasm] + 3.71671 prot_Q3TN75 [cytoplasm] => Adenosine Diphosphate [cytoplasm] + Proton [cytoplasm] + 2-Oleoylglycerophosphocholine [extracellular] + Orthophosphate [cytoplasm]. Transport of 2-Oleoylglycerophosphocholine, encoded by Abcb4.
- 2-Oleoylglycerophosphocholine [extracellular] => 2-Oleoylglycerophosphocholine [cytoplasm]. Transport of 2-Oleoylglycerophosphocholine, Vescicular, no gene assigned.
- Adenosine Triphosphate [cytoplasm] + Water [cytoplasm] + 2-Oleoylglycerophosphocholine [cytoplasm] + 35.1573 prot_Q8BPY1 [cytoplasm] => Adenosine Diphosphate [cytoplasm] + Proton [cytoplasm] + 2-Oleoylglycerophosphocholine [extracellular] + Orthophosphate [cytoplasm]. Transport of 2-Oleoylglycerophosphocholine, encoded by Abca1.
- Adenosine Triphosphate [cytoplasm] + Water [cytoplasm] + 2-Oleoylglycerophosphocholine [cytoplasm] + 0.347475 prot_A0A494B9Z8 [cytoplasm] => Adenosine Diphosphate [cytoplasm] + Proton [cytoplasm] + 2-Oleoylglycerophosphocholine [extracellular] + Orthophosphate [cytoplasm]. Transport of 2-Oleoylglycerophosphocholine, encoded by Atp8b1.
- Adenosine Triphosphate [cytoplasm] + Water [cytoplasm] + 2-Oleoylglycerophosphocholine [cytoplasm] + 0.0348639 prot_E9Q114 [cytoplasm] => Adenosine Diphosphate [cytoplasm] + Proton [cytoplasm] + 2-Oleoylglycerophosphocholine [extracellular] + Orthophosphate [cytoplasm]. Transport of 2-Oleoylglycerophosphocholine, encoded by Atp8b2.
- Adenosine Triphosphate [cytoplasm] + Water [cytoplasm] + 2-Oleoylglycerophosphocholine [cytoplasm] + 22.2236 prot_A0A140LHF0 [cytoplasm] => Adenosine Diphosphate [cytoplasm] + Proton [cytoplasm] + 2-Oleoylglycerophosphocholine [extracellular] + Orthophosphate [cytoplasm]. Transport of 2-Oleoylglycerophosphocholine, encoded by Atp10a.
- 2-Palmitoylglycerophosphocholine [extracellular] => 2-Palmitoylglycerophosphocholine [cytoplasm]. Transport of 2-Palmitoylglycerophosphocholine, no gene assigned.
- 2-Palmitoylglycerophosphocholine [cytoplasm] => 2-Palmitoylglycerophosphocholine [extracellular]. Transport of 2-Palmitoylglycerophosphocholine (reversible), no gene assigned.
- Adenosine Triphosphate [cytoplasm] + Water [cytoplasm] + 2-Stearoylglycerophosphocholine [cytoplasm] + 0.44781 prot_Q3TN75 [cytoplasm] => Adenosine Diphosphate [cytoplasm] + Proton [cytoplasm] + 2-Stearoylglycerophosphocholine [extracellular] + Orthophosphate [cytoplasm]. Transport of 2-Stearoylglycerophosphocholine, encoded by Abcb4.
- 2-Stearoylglycerophosphocholine [extracellular] => 2-Stearoylglycerophosphocholine [cytoplasm]. Transport of 2-Stearoylglycerophosphocholine, Vescicular, no gene assigned.
- Adenosine Triphosphate [cytoplasm] + Water [cytoplasm] + 2-Stearoylglycerophosphocholine [cytoplasm] + 4.99827 prot_Q8BPY1 [cytoplasm] => Adenosine Diphosphate [cytoplasm] + Proton [cytoplasm] + 2-Stearoylglycerophosphocholine [extracellular] + Orthophosphate [cytoplasm]. Transport of 2-Stearoylglycerophosphocholine, encoded by Abca1.
- Adenosine Triphosphate [cytoplasm] + Water [cytoplasm] + 2-Stearoylglycerophosphocholine [cytoplasm] + 0.215897 prot_A0A494B9Z8 [cytoplasm] => Adenosine Diphosphate [cytoplasm] + Proton [cytoplasm] + 2-Stearoylglycerophosphocholine [extracellular] + Orthophosphate [cytoplasm]. Transport of 2-Stearoylglycerophosphocholine, encoded by Atp8b1.
- Adenosine Triphosphate [cytoplasm] + Water [cytoplasm] + 2-Stearoylglycerophosphocholine [cytoplasm] + 0.427574 prot_E9Q114 [cytoplasm] => Adenosine Diphosphate [cytoplasm] + Proton [cytoplasm] + 2-Stearoylglycerophosphocholine [extracellular] + Orthophosphate [cytoplasm]. Transport of 2-Stearoylglycerophosphocholine, encoded by Atp8b2.
- Adenosine Triphosphate [cytoplasm] + Water [cytoplasm] + 2-Stearoylglycerophosphocholine [cytoplasm] + 0.484751 prot_A0A140LHF0 [cytoplasm] => Adenosine Diphosphate [cytoplasm] + Proton [cytoplasm] + 2-Stearoylglycerophosphocholine [extracellular] + Orthophosphate [cytoplasm]. Transport of 2-Stearoylglycerophosphocholine, encoded by Atp10a.
- Adenosine Triphosphate [cytoplasm] + Water [cytoplasm] + 1-Arachidonoyl-Glycero-3-Phosphocholine [cytoplasm] + 1.76572 prot_Q3TN75 [cytoplasm] => Adenosine Diphosphate [cytoplasm] + Proton [cytoplasm] + 1-Arachidonoyl-Glycero-3-Phosphocholine [extracellular] + Orthophosphate [cytoplasm]. Transport of 1-Arachidonoyl-Glycero-3-Phosphocholine, encoded by Abcb4.
- 1-Arachidonoyl-Glycero-3-Phosphocholine [extracellular] => 1-Arachidonoyl-Glycero-3-Phosphocholine [cytoplasm]. Transport of 1-Arachidonoyl-Glycero-3-Phosphocholine, Vescicular, no gene assigned.
- Adenosine Triphosphate [cytoplasm] + Water [cytoplasm] + 1-Arachidonoyl-Glycero-3-Phosphocholine [cytoplasm] + 19.4749 prot_Q8BPY1 [cytoplasm] => Adenosine Diphosphate [cytoplasm] + Proton [cytoplasm] + 1-Arachidonoyl-Glycero-3-Phosphocholine [extracellular] + Orthophosphate [cytoplasm]. Transport of 1-Arachidonoyl-Glycero-3-Phosphocholine, encoded by Abca1.